Pathway: Homologous recombination - Brucella anthropi ATCC 49188
KEGG pathway oan03440
Organism: Brucella anthropi ATCC 49188 (Prokaryotes > Bacteria > Alphaproteobacteria > Brucella)
Projected from a reference pathway through KEGG orthologs, so not all of it need apply to this organism.
Class: Genetic Information Processing > Replication and repair

Genes:
Oant_1920: single-stranded-DNA-specific exonuclease RecJ [K07462; EC 3.1.-.-]
Oant_1537: single-strand binding protein [K03111]
Oant_2199: single-strand binding protein [K03111]
Oant_3178: single-strand binding protein [K03111]
Oant_0005: DNA replication and repair protein RecF [K03629]
Oant_2625: DNA repair protein RecO [K03584]
Oant_0023: recombination protein RecR [K06187]
Oant_1986: recA protein [K03553]
Oant_0137: DNA polymerase I [K02335; EC 2.7.7.7]
Oant_1212: Holliday junction DNA helicase RuvA [K03550]
Oant_1213: Holliday junction DNA helicase RuvB [K03551; EC 5.6.2.4]
Oant_1211: crossover junction endodeoxyribonuclease RuvC [K01159; EC 3.1.21.10]
Oant_3642: ATP-dependent DNA helicase RecG [K03655; EC 5.6.2.4]
Oant_2402: DNA polymerase III, alpha subunit [K02337; EC 2.7.7.7]
Oant_0004: DNA polymerase III, beta subunit [K02338; EC 2.7.7.7]
Oant_0021: DNA polymerase III, subunits gamma and tau [K02343; EC 2.7.7.7]
Oant_0863: DNA polymerase III, delta subunit [K02340; EC 2.7.7.7]
Oant_2078: DNA polymerase III, delta prime subunit domain protein [K02341; EC 2.7.7.7]
Oant_0849: DNA polymerase III, epsilon subunit [K02342; EC 2.7.7.7]
Oant_1294: Exonuclease RNase T and DNA polymerase III [K02342; EC 2.7.7.7]
Oant_1552: Exonuclease RNase T and DNA polymerase III [K02342; EC 2.7.7.7]
Oant_2599: DNA polymerase III chi subunit HolC [K02339; EC 2.7.7.7]
Oant_1100: primosomal protein N' [K04066; EC 5.6.2.4]
